3B05 (sirno/niche_expansion_data): Carbohydrates and related molecules
Organism: an organism or community that the file does not name
6 reactions and 7 genes.
The model file names no subsystems; reactions are grouped by the subsystem or pathway that their identifiers have in BiGG, VMH, KEGG or MetaCyc, so a group may be only a fragment of its pathway.

1. Galactarate dehydratase (GALCTD_1), EC 4.2.1.42
   D Galactarate -> H2O + 5 Dehydro 4 deoxy D glucarate  (cytosol)
   Genes: SEED_fig_75687_3_peg_3532

2. 5 dehydro 4 deoxyglucarate aldolase (GLCRAL_1), EC 4.1.2.20
   5 Dehydro 4 deoxy D glucarate -> Pyruvate + 2 Hydroxy 3 oxopropanoate  (cytosol)

3. 2 hydroxy 3 oxopropionate reductase  NAD (HOXPRx), EC 1.1.1, 1.1.1.60
   (R)-Glycerate + NAD+ <-> H+ + NADH + 2 Hydroxy 3 oxopropanoate  (cytosol)
   Genes: SEED_fig_75687_3_peg_1340

4. Glucarate dehydratase (GLCRD_1), EC 4.2.1.40
   D-Glucarate -> H2O + 5 Dehydro 4 deoxy D glucarate  (cytosol)
   Genes: SEED_fig_75687_3_peg_3534

5. Inositol catabolic reactions  lumped (INSCR)
   ATP + 2-Inosose -> ADP + Dihydroxyacetone phosphate + 2 H+ + Malonate semialdehyde  (cytosol)
   Genes: SEED_fig_75687_3_peg_1476 and SEED_fig_75687_3_peg_1516 and SEED_fig_75687_3_peg_1518 and SEED_fig_75687_3_peg_1526

6. Salicin 6 phosphate glucohydrolase (S6PG), EC 3.2.1.86
   H2O + Salicin 6-phosphate -> D-Glucose 6-phosphate + 2 Hydroxymethyl phenol  (cytosol)

Genes: SEED_fig_75687_3_peg_3532, SEED_fig_75687_3_peg_3534, SEED_fig_75687_3_peg_1340, SEED_fig_75687_3_peg_1476, SEED_fig_75687_3_peg_1516, SEED_fig_75687_3_peg_1518, SEED_fig_75687_3_peg_1526